Organism: Homo sapiens
Category: Metabolite Pathway / Metabolic

Description:
A triglyceride (TG, triacylglycerol, TAG, or triacylglyceride) is an ester derived from glycerol and three fatty acids. Triglycerides are the main constituents of body fat in humans and other animals, as well as vegetable fat. They are also present in the blood to enable the bidirectional transference of adipose fat and blood glucose from the liver, and are a major component of human skin oils. (Wikipedia) De novo biosynthesis of triglycerides is also known as the phosphatidic acid pathway, and it is mainly associated with the liver and adipose tissue. All membrane-localized enzymes are coloured dark green in the image. First, dihydroxyacetone phosphate (or glycerone phosphate) from glycolysis is used by the cytosolic enzyme glycerol-3-phosphate dehydrogenase [NAD(+)] to synthesize sn-glycerol 3-phosphate. Second, the mitochondrial outer membrane enzyme glycerol-3-phosphate acyltransferase esterifies an acyl-group to the sn-1 position of sn-glycerol 3-phosphate to form 1-acyl-sn-glycerol 3-phosphate (lysophosphatidic acid or LPA). The next three steps are localized to the endoplasmic reticulum membrane. The enzyme 1-acyl-sn-glycerol-3-phosphate acyltransferase converts LPA into phosphatidic acid (1,2-diacyl-sn-glycerol 3-phosphate) by esterifying an acyl-group to the sn-2 position of the glycerol backbone. Next, magnesium-dependent phosphatidate phosphatase catalyzes the conversion of phosphatidic acid into diacylglycerol. Last, the enzyme diacylglycerol O-acyltransferase synthesizes triacylglycerol from diacylglycerol and a fatty acyl-CoA.

Reactions:
1. NADH + Dihydroxyacetone phosphate + Hydrogen Ion => NAD + Glycerol 3-phosphate; enzyme: Glycerol-3-phosphate dehydrogenase [NAD(+)], cytoplasmic (GPD1)
2. Eicosanoyl-CoA + Glycerol 3-phosphate => Coenzyme A + LPA(20:0/0:0); enzyme: Glycerol-3-phosphate acyltransferase 1, mitochondrial (GPAM)
3. LPA(20:0/0:0) + Myristoleoyl-CoA => Coenzyme A + PA(20:0/14:1(9Z)); enzyme: 1-acyl-sn-glycerol-3-phosphate acyltransferase alpha (AGPAT1)
4. Water + PA(20:0/14:1(9Z)) => DG(20:0/14:1(9Z)/0:0) + Phosphate; enzyme: Phosphatidate phosphatase LPIN1 (LPIN1)
5. Osbondoyl-CoA + DG(20:0/14:1(9Z)/0:0) => Coenzyme A + TG(20:0/14:1(9Z)/22:5(4Z,7Z,10Z,13Z,16Z)); enzyme: Diacylglycerol O-acyltransferase 1 (DGAT1)

Linked pathways:
Glycolysis via Dihydroxyacetone phosphate

Proteins:
Glycerol-3-phosphate acyltransferase 1, mitochondrial (GPAM, Q9HCL2); Glycerol-3-phosphate dehydrogenase [NAD(+)], cytoplasmic (GPD1, P21695); 1-acyl-sn-glycerol-3-phosphate acyltransferase alpha (AGPAT1, Q99943); Diacylglycerol O-acyltransferase 1 (DGAT1, O75907); Phosphatidate phosphatase LPIN1 (LPIN1, Q14693)

Metabolites:
Coenzyme A; DG(20:0/14:1(9Z)/0:0); Dihydroxyacetone phosphate; Eicosanoyl-CoA; Glycerol 3-phosphate; Hydrogen Ion; LPA(20:0/0:0); Myristoleoyl-CoA; NAD; NADH; Osbondoyl-CoA; PA(20:0/14:1(9Z)); Phosphate; TG(20:0/14:1(9Z)/22:5(4Z,7Z,10Z,13Z,16Z)); Water

References:
PMID 18238778, PMID 21873652, PMID 16214399, PMID 8944226, PMID 24549054, PMID 7772607, PMID 14702039, PMID 17974005

Pathway: De Novo Triacylglycerol Biosynthesis TG(20:0/14:1(9Z)/22:5(4Z,7Z,10Z,13Z,16Z)) (SMP0019037, PW019912)